Pentose and glucuronate interconversions - Bacillus sp. Man122
KEGG pathway bacm00040
Organism: Bacillus sp. Man122 (Prokaryotes > Bacteria > Bacilli > Bacillus)
Genes are placed on KEGG's reference pathway by orthology. The organism may not use every step.
Only part of this genome's gene assignments is listed here.
Class: Metabolism > Carbohydrate metabolism

Reactions
* D-Xylulose <=> D-Xylulose 5-phosphate. ATP + D-Xylulose <=> ADP + D-Xylulose 5-phosphate (R01639, EC 2.7.1.17). Catalysed by xylulokinase: xylB (MAK48_09715).
* L-Xylulose <=> L-Xylulose 1-phosphate. ATP + L-Xylulose <=> ADP + L-Xylulose 1-phosphate (R01902, EC 2.7.1.5). Catalysed by rhamnulokinase: rhaB (MAK48_16080).
* Pectate => 4-(4-Deoxy-alpha-D-gluc-4-enuronosyl)-D-galacturonate. Pectate <=> 4-(4-Deoxy-alpha-D-gluc-4-enuronosyl)-D-galacturonate + Pectate (R02361, EC 4.2.2.2). Catalysed by pectate lyase C: pelC (MAK48_18030).
* 2-Dehydro-3-deoxy-D-gluconate <=> (4S)-4,6-Dihydroxy-2,5-dioxohexanoate. 2-Dehydro-3-deoxy-D-gluconate + NAD+ <=> (4S)-4,6-Dihydroxy-2,5-dioxohexanoate + NADH + H+ (R01542, EC 1.1.1.127). Catalysed by 2-dehydro-3-deoxy-D-gluconate 5-dehydrogenase: kduD (MAK48_11220).
* D-Ribulose <=> D-Ribulose 5-phosphate. ATP + D-Ribulose <=> ADP + D-Ribulose 5-phosphate (R01526, EC 2.7.1.16). Catalysed by L-ribulokinase: araB (MAK48_14750).
* L-Arabinose <=> L-Ribulose (R01761, EC 5.3.1.4). Catalysed by L-arabinose isomerase: araA (MAK48_14755).
* L-Ribulose <=> L-Ribulose 5-phosphate. ATP + L-Ribulose <=> ADP + L-Ribulose 5-phosphate (R02439, EC 2.7.1.16). Catalysed by L-ribulokinase: araB.
* L-Ribulose 5-phosphate <=> D-Xylulose 5-phosphate (R05850, EC 5.1.3.4). Catalysed by L-ribulose-5-phosphate 4-epimerase: araD (MAK48_14745).
